L-valine degradation II in Serinicoccus marinus
Subsystem of Serinicoccus-marinus (paromita98/RECONSTRUCTION-OF-GENOME-SCALE-METABOLIC-MODEL), a genome-scale metabolic model of Serinicoccus marinus. It holds 21 reactions and 3 genes.

- NAD + Ethanol <-> H+ + NADH + Acetaldehyde in the cytosol. Ethanol:NAD+ oxidoreductase (EC 1.1.1.1), no gene assigned.
- NAD + Glycerol <-> H+ + NADH + D-Glyceraldehyde in the cytosol. Glycerol:NAD+ oxidoreductase (EC 1.1.1.21, 1.1.1.139), encoded by NZ_CP043808_1_1669640_1670455 or NZ_CP043808_1_2818949_2818134.
- 2-Oxoglutarate + L-Leucine <-> L-Glutamate + 4MOP in the cytosol. L-Leucine:2-oxoglutarate aminotransferase (EC 2.6.1.42), encoded by NZ_CP043808_1_712920_713936.
- 2-Oxoglutarate + L-Valine <-> L-Glutamate + 3-Methyl-2-oxobutanoate in the cytosol. L-Valine:2-oxoglutarate aminotransferase (EC 2.6.1.42), encoded by NZ_CP043808_1_712920_713936.
- 2-Oxoglutarate + L-Isoleucine <-> L-Glutamate + 3MOP in the cytosol. L-Isoleucine:2-oxoglutarate aminotransferase (EC 2.6.1.42), encoded by NZ_CP043808_1_712920_713936.
- H+ + 3MOP -> CO2 + 2-Methylbutanal in the cytosol. (3S)-3-Methyl-2-oxopentanoate carboxy-lyase (EC 4.1.1.72), no gene assigned.
- NAD + Retinol <-> H+ + NADH + Retinal in the cytosol. Retinol:NAD+ oxidoreductase (EC 1.1.1.1), no gene assigned.
- H+ + NADH + Propanal <-> NAD + Optal in the cytosol. Propane-1,3-diol:NAD+ 1-oxidoreductase (EC 1.1.1.1), no gene assigned.
- NAD + 2-phenylethanol <-> H+ + NADH + alpha-Tolualdehyde in the cytosol. Phenylethylalcohol:NAD+ oxidoreductase (EC 1.1.1.1), no gene assigned.
- NAD + Tyrosol <-> H+ + NADH + 4-Hydroxyphenylacetaldehyde in the cytosol. 4-Hydroxyphenylethanol:NAD+ oxidoreductase (EC 1.1.1.1), no gene assigned.
- NAD + 5beta-Cholestane-3alpha,7alpha,26-triol <-> H+ + NADH + 3alpha,7alpha-Dihydroxy-5beta-cholestan-26-al in the cytosol. rxn03282 (EC 1.1.1.1), no gene assigned.
- NAD + 3,4-Dihydroxyphenylethyleneglycol <-> H+ + NADH + 3,4-Dihydroxymandelaldehyde in the cytosol. 3,4-Dihydroxyphenylethyleneglycol:NAD+ oxidoreductase (EC 1.1.1.1), no gene assigned.
- NAD + Isoamyl alcohol <-> H+ + NADH + 3-Methylbutanal in the cytosol. 3-Methylbutanol:NAD(P) oxidoreductase (EC 1.1.1.1), no gene assigned.
- NAD + 1-Naphthalenemethanol <-> H+ + NADH + 1-Naphthaldehyde in the cytosol. 1-hydroxymethylnaphthalene:NAD+ oxidoreductase (EC 1.1.1.1), no gene assigned.
- NAD + (2-Naphthyl)methanol <-> H+ + NADH + 2-Naphthaldehyde in the cytosol. (2-naphthyl)methanol:NAD+ oxidoreductase (EC 1.1.1.1), no gene assigned.
- H+ + NADH + Chloral hydrate -> H2O + NAD + Trichloroethanol in the cytosol. Trichloroethanol:NAD+ oxidoreductase (EC 1.1.1.1), no gene assigned.
- H+ + NADH + Aldophosphamide <-> NAD + Alcophosphamide in the cytosol. alcophosphamide:NAD+ oxidoreductase (EC 1.1.1.1), no gene assigned.
- NAD + 2-Phenyl-1,3-propanediol monocarbamate <-> H+ + NADH + 3-Carbamoyl-2-phenylpropionaldehyde in the cytosol. 2-phenyl-1,3-propanediol monocarbamate:NAD+ oxidoreductase (EC 1.1.1.1), no gene assigned.
- NAD + 4-Hydroxy-5-phenyltetrahydro-1,3-oxazin-2-one <-> H+ + NADH + 5-Phenyl-1,3-oxazinane-2,4-dione in the cytosol. 4-hydroxy-5-phenyltetrahydro-1,3-oxazin-2-one:NAD+ oxidoreductase (EC 1.1.1.1), no gene assigned.
- NAD + trans-3-Chloro-2-propene-1-ol <-> H+ + NADH + 3-Chloroallyl aldehyde in the cytosol. trans-3-Chloro-2-propene-1-ol:NAD+ oxidoreductase (EC 1.1.1.1), no gene assigned.
- NAD + cis-3-Chloro-2-propene-1-ol <-> H+ + NADH + cis-3-Chloroallyl aldehyde in the cytosol. cis-3-Chloro-2-propene-1-ol:NAD+ oxidoreductase (EC 1.1.1.1), no gene assigned.

Genes: NZ_CP043808_1_1669640_1670455, NZ_CP043808_1_2818949_2818134, NZ_CP043808_1_712920_713936